oleate beta-oxidation in an organism or community that the file does not name
Subsystem of EL (cumbof/muODE), a genome-scale metabolic model of an organism or community that the file does not name. It holds 62 reactions and 7 genes.

- 2 H+ + Propionyl-CoA + FAD -> Acrylyl-CoA + FADH2 in the cytosol. Propanoyl-CoA:(acceptor) 2,3-oxidoreductase (EC 1.3.8.1), encoded by CP001726_1_1856.
- 3-Hydroxypropanoyl-CoA <-> H2O + Acrylyl-CoA in the cytosol. 3-Hydroxypropionyl-CoA hydro-lyase (EC 4.2.1.116), no gene assigned.
- ATP + CoA + Butyrate -> H+ + AMP + PPi + Butyryl-CoA in the cytosol. Butanoate:CoA ligase (AMP-forming) (EC 6.2.1.2, 6.2.1.3), encoded by CP001726_1_1704 or CP001726_1_1815 or CP001726_1_1828 or CP001726_1_2874.
- ATP + CoA + Palmitate -> H+ + AMP + PPi + Palmitoyl-CoA in the cytosol. Palmitate:CoA ligase (AMP-forming) (EC 6.2.1.2, 6.2.1.3), encoded by CP001726_1_1704 or CP001726_1_1815 or CP001726_1_1828 or CP001726_1_2874.
- H+ + FAD + Palmitoyl-CoA -> FADH2 + (2E)-Hexadecenoyl-CoA in the cytosol. Palmitoyl-CoA:oxygen 2-oxidoreductase (EC 1.3.8.7), encoded by CP001726_1_1856.
- (S)-3-Hydroxyhexadecanoyl-CoA <-> H2O + (2E)-Hexadecenoyl-CoA in the cytosol. (S)-3-Hydroxyhexadecanoyl-CoA hydro-lyase (EC 4.2.1.74), no gene assigned.
- O2 + 2 Isobutyryl-CoA -> 2 H2O + 2 Methacrylyl-CoA in the cytosol. 2-Methylpropanoyl-CoA:oxygen 2,3-oxidoreductase (EC 1.3.8.1), encoded by CP001726_1_1856.
- H2O + Methacrylyl-CoA <-> (S)-3-Hydroxyisobutyryl-CoA in the cytosol. (S)-3-Hydroxyisobutyryl-CoA hydro-lyase (EC 4.2.1.150), no gene assigned.
- (S)-3-Hydroxybutyryl-CoA <-> H2O + Crotonyl-CoA in the cytosol. (S)-3-Hydroxybutanoyl-CoA hydro-lyase (EC 4.2.1.55), encoded by CP001726_1_3094.
- FADH2 + Crotonyl-CoA -> H+ + FAD + Butyryl-CoA in the cytosol. Butanoyl-CoA:oxygen 2-oxidoreductase (EC 1.3.8.1), encoded by CP001726_1_1856.
- (R)-3-Hydroxybutanoyl-CoA <-> H2O + Crotonyl-CoA in the cytosol. (3R)-3-Hydroxybutanoyl-CoA hydro-lyase (EC 4.2.1.55), encoded by CP001726_1_3094.
- H+ + H2O + Crotonyl-CoA <-> 3-Hydroxybutanoyl-CoA in the cytosol. rxn03874 (EC 4.2.1.55), encoded by CP001726_1_3094.
- O2 + 2 2-Methylbutyryl-CoA -> 2 H2O + 2 Tiglyl-CoA in the cytosol. (S)-2-methylbutanoyl-CoA:oxygen 2,3-oxidoreductase (EC 1.3.8.1), encoded by CP001726_1_1856.
- 2-methyl-3-hydroxy-butyryl-CoA <-> H2O + Tiglyl-CoA in the cytosol. (2S,3S)-3-Hydroxy-2-methylbutanoyl-CoA hydro-liase (EC 4.2.1.150), no gene assigned.
- H+ + FAD + Isovaleryl-CoA -> FADH2 + Dimethylacryloyl-CoA in the cytosol. 3-Methylbutanoyl-CoA:(acceptor) 2,3-oxidoreductase (EC 1.3.8.4), encoded by CP001726_1_1856 or CP001726_1_3092.
- (S)-3-Hydroxydodecanoyl-CoA <-> H2O + (2E)-Dodecenoyl-CoA in the cytosol. (S)-3-Hydroxydodecanoyl-CoA hydro-lyase (EC 4.2.1.74), no gene assigned.
- H+ + FAD + Lauroyl-CoA <-> FADH2 + (2E)-Dodecenoyl-CoA in the cytosol. Lauroyl-CoA:(acceptor) 2,3-oxidoreductase (EC 1.3.8.7), encoded by CP001726_1_1856.
- (S)-3-Hydroxytetradecanoyl-CoA <-> H2O + (2E)-Tetradecenoyl-CoA in the cytosol. (S)-3-Hydroxytetradecanoyl-CoA hydro-lyase (EC 4.2.1.74), no gene assigned.
- H+ + FAD + Myristoyl-CoA <-> FADH2 + (2E)-Tetradecenoyl-CoA in the cytosol. Tetradecanoyl-CoA:(acceptor) 2,3-oxidoreductase (EC 1.3.8.7), encoded by CP001726_1_1856.
- (S)-Hydroxydecanoyl-CoA <-> H2O + (2E)-Decenoyl-CoA in the cytosol. (S)-Hydroxydecanoyl-CoA hydro-lyase (EC 4.2.1.74), no gene assigned.
- H+ + FAD + Decanoyl-CoA <-> FADH2 + (2E)-Decenoyl-CoA in the cytosol. Decanoyl-CoA:(acceptor) 2,3-oxidoreductase (EC 1.3.8.7), encoded by CP001726_1_1856.
- (S)-Hydroxyoctanoyl-CoA <-> H2O + (2E)-Octenoyl-CoA in the cytosol. (S)-Hydroxyoctanoyl-CoA hydro-lyase (EC 4.2.1.74), no gene assigned.
- H+ + FAD + Octanoyl-CoA <-> FADH2 + (2E)-Octenoyl-CoA in the cytosol. Octanoyl-CoA:oxygen 2-oxidoreductase (EC 1.3.8.7), encoded by CP001726_1_1856.
- (S)-Hydroxyhexanoyl-CoA <-> H2O + (2E)-Hexenoyl-CoA in the cytosol. (S)-Hydroxyhexanoyl-CoA hydro-lyase (EC 4.2.1.74), no gene assigned.
- H+ + FAD + Hexanoyl-CoA <-> FADH2 + (2E)-Hexenoyl-CoA in the cytosol. Hexanoyl-CoA:(acceptor) 2,3-oxidoreductase (EC 1.3.8.1), encoded by CP001726_1_1856.
- ATP + CoA + fa1 -> AMP + PPi + fa1coa in the cytosol. FACOAL140(ISO) (EC 6.2.1.2, 6.2.1.3), encoded by CP001726_1_1704 or CP001726_1_1815 or CP001726_1_1828 or CP001726_1_2874.
- ATP + CoA + fa4 -> AMP + PPi + fa4coa in the cytosol. FACOAL150(anteiso) (EC 6.2.1.2, 6.2.1.3), encoded by CP001726_1_1704 or CP001726_1_1815 or CP001726_1_1828 or CP001726_1_2874.
- ATP + CoA + fa3 -> AMP + PPi + fa3coa in the cytosol. FACOAL150(ISO) (EC 6.2.1.2, 6.2.1.3), encoded by CP001726_1_1704 or CP001726_1_1815 or CP001726_1_1828 or CP001726_1_2874.
- ATP + CoA + fa6 -> AMP + PPi + fa6coa in the cytosol. FACOAL160(ISO) (EC 6.2.1.2, 6.2.1.3), encoded by CP001726_1_1704 or CP001726_1_1815 or CP001726_1_1828 or CP001726_1_2874.
- ATP + CoA + fa12 -> AMP + PPi + fa12coa in the cytosol. FACOAL170(anteiso) (EC 6.2.1.2, 6.2.1.3), encoded by CP001726_1_1704 or CP001726_1_1815 or CP001726_1_1828 or CP001726_1_2874.
- ATP + CoA + fa11 -> AMP + PPi + fa11coa in the cytosol. FACOAL170(ISO) (EC 6.2.1.2, 6.2.1.3), encoded by CP001726_1_1704 or CP001726_1_1815 or CP001726_1_1828 or CP001726_1_2874.
- ATP + CoA + Myristic acid -> H+ + AMP + PPi + Myristoyl-CoA in the cytosol. acyl-coenzyme A ligase (EC 6.2.1.2, 6.2.1.3), encoded by CP001726_1_1704 or CP001726_1_1815 or CP001726_1_1828 or CP001726_1_2874.
- (S)-3-Hydroxyacyl-CoA <-> H2O + trans-2-Enoyl-CoA in the cytosol. (3S)-3-Hydroxyacyl-CoA hydro-lyase (EC 4.2.1.74), no gene assigned.
- 2 H+ + Propionyl-CoA + Electron-transferring flavoprotein -> Acrylyl-CoA + Reduced electron-transferring flavoprotein in the cytosol. Propanoyl-CoA:(acceptor) 2,3-oxidoreductase (EC 1.3.8.7), encoded by CP001726_1_1856.
- 3-Hydroxy-OPC8-CoA <-> H2O + trans-2-Enoyl-OPC8-CoA in the cytosol. rxn07679 (EC 4.2.1.74), no gene assigned.
- 3-Hydroxy-OPC6-CoA <-> H2O + trans-2-Enoyl-OPC6-CoA in the cytosol. rxn07683 (EC 4.2.1.74), no gene assigned.
- 3-Hydroxy-OPC4-CoA <-> H2O + trans-2-Enoyl-OPC4-CoA in the cytosol. rxn07687 (EC 4.2.1.74), no gene assigned.
- ATP [cytosol] + CoA [cytosol] + H+ [extracellular space] + Decanoate [extracellular space] -> 2 H+ [cytosol] + AMP [cytosol] + PPi [cytosol] + Decanoyl-CoA [cytosol]. fatty-acid-CoA ligase (decanoate transport via vectoral Co-A coupling) (EC 6.2.1.2, 6.2.1.3), encoded by CP001726_1_1704 or CP001726_1_1815 or CP001726_1_1828 or CP001726_1_2874.
- ATP [cytosol] + CoA [cytosol] + H+ [extracellular space] + ddca [extracellular space] -> 2 H+ [cytosol] + AMP [cytosol] + PPi [cytosol] + Lauroyl-CoA [cytosol]. fatty-acid-CoA ligase (dodecanoate transport via vectoral Co-A coupling) (EC 6.2.1.2, 6.2.1.3), encoded by CP001726_1_1704 or CP001726_1_1815 or CP001726_1_1828 or CP001726_1_2874.
- ATP [cytosol] + CoA [cytosol] + H+ [extracellular space] + Myristic acid [extracellular space] -> 2 H+ [cytosol] + AMP [cytosol] + PPi [cytosol] + Myristoyl-CoA [cytosol]. fatty-acid-CoA ligase (tetradecanoate transport via vectoral Co-A coupling) (EC 6.2.1.2, 6.2.1.3), encoded by CP001726_1_1704 or CP001726_1_1815 or CP001726_1_1828 or CP001726_1_2874.
- ATP [cytosol] + CoA [cytosol] + H+ [extracellular space] + tetradecenoate [extracellular space] -> H+ [cytosol] + AMP [cytosol] + PPi [cytosol] + Tetradecenoyl-CoA [cytosol]. fatty-acid-CoA ligase (tetradecenoate transport via vectoral Co-A coupling) (EC 6.2.1.2, 6.2.1.3), encoded by CP001726_1_1704 or CP001726_1_1815 or CP001726_1_1828 or CP001726_1_2874.
- ATP [cytosol] + CoA [cytosol] + H+ [extracellular space] + Palmitate [extracellular space] -> 2 H+ [cytosol] + AMP [cytosol] + PPi [cytosol] + Palmitoyl-CoA [cytosol]. fatty-acid-CoA ligase (hexadecanoate transport via vectoral Co-A coupling) (EC 6.2.1.2, 6.2.1.3), encoded by CP001726_1_1704 or CP001726_1_1815 or CP001726_1_1828 or CP001726_1_2874.
- ATP [cytosol] + CoA [cytosol] + H+ [extracellular space] + hexadecenoate [extracellular space] -> H+ [cytosol] + AMP [cytosol] + PPi [cytosol] + Hexadecenoyl-CoA [cytosol]. fatty-acid-CoA ligase (hexadecenoate transport via vectoral Co-A coupling) (EC 6.2.1.2, 6.2.1.3), encoded by CP001726_1_1704 or CP001726_1_1815 or CP001726_1_1828 or CP001726_1_2874.
- ATP [cytosol] + CoA [cytosol] + H+ [extracellular space] + ocdca [extracellular space] -> 2 H+ [cytosol] + AMP [cytosol] + PPi [cytosol] + strcoa [cytosol]. fatty-acid-CoA ligase (octadecanoate transport via vectoral Co-A coupling) (EC 6.2.1.2, 6.2.1.3), encoded by CP001726_1_1704 or CP001726_1_1815 or CP001726_1_1828 or CP001726_1_2874.
- 2 H+ + FAD + strcoa -> FADH2 + (2E)-Octadecenoyl-CoA in the cytosol. acyl-CoA dehydrogenase (octadecanoyl-CoA) (EC 1.3.8.7), encoded by CP001726_1_1856.
- ATP [cytosol] + CoA [cytosol] + H+ [extracellular space] + octadecenoate [extracellular space] -> H+ [cytosol] + AMP [cytosol] + PPi [cytosol] + Octadecenoyl-CoA [cytosol]. fatty-acid-CoA ligase (octadecenoate transport via vectoral Co-A coupling) (EC 6.2.1.2, 6.2.1.3), encoded by CP001726_1_1704 or CP001726_1_1815 or CP001726_1_1828 or CP001726_1_2874.
- ATP [cytosol] + CoA [cytosol] + H+ [extracellular space] + Hexanoate [extracellular space] -> 2 H+ [cytosol] + AMP [cytosol] + PPi [cytosol] + Hexanoyl-CoA [cytosol]. fatty-acid-CoA ligase (hexanoate transport via vectoral Co-A coupling) (EC 6.2.1.2, 6.2.1.3), encoded by CP001726_1_1704 or CP001726_1_1815 or CP001726_1_1828 or CP001726_1_2874.
- ATP [cytosol] + CoA [cytosol] + H+ [extracellular space] + octanoate [extracellular space] -> 2 H+ [cytosol] + AMP [cytosol] + PPi [cytosol] + Octanoyl-CoA [cytosol]. fatty-acid-CoA ligase (octanoate transport via vectoral Co-A coupling) (EC 6.2.1.2, 6.2.1.3), encoded by CP001726_1_1704 or CP001726_1_1815 or CP001726_1_1828 or CP001726_1_2874.
- ATP + CoA + octanoate -> H+ + AMP + PPi + Octanoyl-CoA in the cytosol. octanoyl-CoA ligase (EC 6.2.1.2, 6.2.1.3), encoded by CP001726_1_1704 or CP001726_1_1815 or CP001726_1_1828 or CP001726_1_2874.
- ATP + CoA + octadecynoate -> AMP + PPi + Octadecynoyl-CoA in the cytosol. fatty-acid--CoA ligase (octadecynoate) (EC 6.2.1.2, 6.2.1.3), encoded by CP001726_1_1704 or CP001726_1_1815 or CP001726_1_1828 or CP001726_1_2874.
- ATP + CoA + ocdca -> H+ + AMP + PPi + strcoa in the cytosol. acyl-coenzyme A ligase (EC 6.2.1.2, 6.2.1.3), encoded by CP001726_1_1704 or CP001726_1_1815 or CP001726_1_1828 or CP001726_1_2874.
- ATP + CoA + ddca -> H+ + AMP + PPi + Lauroyl-CoA in the cytosol. acyl-coenzyme A ligase (EC 6.2.1.2, 6.2.1.3), encoded by CP001726_1_1704 or CP001726_1_1815 or CP001726_1_1828 or CP001726_1_2874.
- ATP + CoA + Decanoate -> H+ + AMP + PPi + Decanoyl-CoA in the cytosol. fatty-acid--CoA ligase (decanoate), peroxisomal (EC 6.2.1.2, 6.2.1.3), encoded by CP001726_1_1704 or CP001726_1_1815 or CP001726_1_1828 or CP001726_1_2874.
- ATP + CoA + Fatty acid (Iso-C16:1) <-> H+ + AMP + PPi + Iso-C16:1 CoA in the cytosol. fatty-acid--CoA ligase (Iso-C16:1) (EC 6.2.1.2, 6.2.1.3), encoded by CP001726_1_1704 or CP001726_1_1815 or CP001726_1_1828 or CP001726_1_2874.
- ATP + CoA + Fatty acid (Anteiso-C17:1) <-> H+ + AMP + PPi + Anteiso-C17:1 CoA in the cytosol. fatty-acid--CoA ligase (anteiso-C17:1) (EC 6.2.1.2, 6.2.1.3), encoded by CP001726_1_1704 or CP001726_1_1815 or CP001726_1_1828 or CP001726_1_2874.
- ATP + CoA + Fatty acid (Iso-C17:1) <-> H+ + AMP + PPi + Iso-C17:1 CoA in the cytosol. fatty-acid--CoA ligase (Iso-C17:1) (EC 6.2.1.2, 6.2.1.3), encoded by CP001726_1_1704 or CP001726_1_1815 or CP001726_1_1828 or CP001726_1_2874.
- ATP + CoA + fa1 -> AMP + PPi + Iso-C14:0 CoA in the cytosol. fatty-acid--CoA ligase (Iso-C14:0) (EC 6.2.1.2, 6.2.1.3), encoded by CP001726_1_1704 or CP001726_1_1815 or CP001726_1_1828 or CP001726_1_2874.
- ATP + CoA + fa4 -> AMP + PPi + Anteiso-C15:0 CoA in the cytosol. fatty-acid--CoA ligase (anteiso-C15:0) (EC 6.2.1.2, 6.2.1.3), encoded by CP001726_1_1704 or CP001726_1_1815 or CP001726_1_1828 or CP001726_1_2874.
- ATP + CoA + fa3 -> AMP + PPi + Iso-C15:0 CoA in the cytosol. fatty-acid--CoA ligase (Iso-C15:0) (EC 6.2.1.2, 6.2.1.3), encoded by CP001726_1_1704 or CP001726_1_1815 or CP001726_1_1828 or CP001726_1_2874.
- ATP + CoA + fa6 -> AMP + PPi + Iso-C16:0 CoA in the cytosol. fatty-acid--CoA ligase (Iso-C16:0) (EC 6.2.1.2, 6.2.1.3), encoded by CP001726_1_1704 or CP001726_1_1815 or CP001726_1_1828 or CP001726_1_2874.
- ATP + CoA + fa11 -> AMP + PPi + Iso-C17:0 CoA in the cytosol. fatty-acid--CoA ligase (Iso-C17:0) (EC 6.2.1.2, 6.2.1.3), encoded by CP001726_1_1704 or CP001726_1_1815 or CP001726_1_1828 or CP001726_1_2874.
- ATP + CoA + Oleate -> H+ + AMP + PPi + cis-octadec-9-enoyl-coa in the cytosol. acyl coa transferase (c18:1(c9)) (EC 6.2.1.2, 6.2.1.3), encoded by CP001726_1_1704 or CP001726_1_1815 or CP001726_1_1828 or CP001726_1_2874.